Flavonoid, isoflavonoid, and polyphenol metabolism in Escherichia coli 93 0056
Subsystem of AGORA2 Escherichia coli 93 0056, a genome-scale metabolic model of Escherichia coli 93 0056, version 2.01. It holds 24 reactions and 21 genes.

1. S-Adenosyl-L-methionine:zymosterol C-methyltransferase
   S-Adenosyl-L-methionine + zymosterol ⇌ S-Adenosyl-L-homocysteine + Fecosterol + H+  (cytosol)
   Genes: WP_000816232.1 or EC930056_RS07650

2. S-Adenosyl-L-methionine: Cycloartenol Methyltransferase
   S-Adenosyl-L-methionine + Cycloartenol ⇌ 24-Methylenecycloartanol + S-Adenosyl-L-homocysteine + H+  (cytosol)
   Genes: EC930056_RS07650 or WP_000816232.1

3. S-Adenosyl-L-methionine:cytochrome-c-L-lysine N6-methyltransferase
   Protein N6,N6-dimethyl-L-lysine + S-Adenosyl-L-methionine ⇌ Protein N6,N6,N6-trimethyl-L-lysine + S-Adenosyl-L-homocysteine  (cytosol)
   Genes: EC930056_RS10410

4. S-Adenosyl-L-methionine:calmodulin-L-lysine N6-methyltransferase
   S-Adenosyl-L-methionine + Calmodulin L-lysine ⇌ S-Adenosyl-L-homocysteine + Calmodulin N6-methyl-L-lysine + H+  (cytosol)
   Genes: EC930056_RS10410

5. S-adenosyl-L-methionine:16-methoxy-2,3-dihydro-3-hydroxytabersonine N-methyltransferase
   16-Methoxy-2,3-dihydro-3-hydroxytabersonine + S-Adenosyl-L-methionine ⇌ S-Adenosyl-L-homocysteine + Deacetoxyvindoline + H+  (cytosol)
   Genes: EC930056_RS23160 or WP_000805473.1

6. S-Adenosyl-L-methionine:5,7,4-trihydroxyflavone 4-O-methyltransferase
   S-Adenosyl-L-methionine + Apigenin ⇌ Acacetin + S-Adenosyl-L-homocysteine + H+  (cytosol)
   Genes: EC930056_RS13590 or WP_000098902.1

7. hydroxycinnamoyl-CoA:anthocyanidin 3,5-diglucoside 5-O-glucoside-6-O-hydroxycinnamoyltransferase
   Caffeoyl-CoA + Pelargonidin 3,5-di-beta-D-glucoside ⇌ CoA + H+ + Pelargonidin 3-glucoside 5-caffeoylglucoside  (cytosol)
   Genes: EC930056_RS02945

8. hydroxycinnamoyl-CoA:anthocyanidin 3,5-diglucoside 5-O-glucoside-6-O-hydroxycinnamoyltransferase
   Caffeoyl-CoA + Delphinidin 3,5-diglucoside ⇌ CoA + Delphinidin 3-glucoside 5-caffoyl-glucoside + H+  (cytosol)
   Genes: EC930056_RS02945

9. hydroxycinnamoyl-CoA:anthocyanidin 3,5-diglucoside 5-O-glucoside-6-O-hydroxycinnamoyltransferase
   4-coumaroyl-CoA(4-) + Pelargonidin 3,5-di-beta-D-glucoside ⇌ Pelargonidin 3-O-beta-D-glucoside 5-O-(6-coumaroyl-beta-D-glucoside) + CoA  (cytosol)
   Genes: EC930056_RS02945

10. hydroxycinnamoyl-CoA:anthocyanidin 3,5-diglucoside 5-O-glucoside-6-O-hydroxycinnamoyltransferase
   4-coumaroyl-CoA(4-) + Delphinidin 3,5-diglucoside ⇌ Delphinidin 3-O-beta-D-glucoside 5-O-(6-coumaroyl-beta-D-glucoside) + CoA  (cytosol)
   Genes: EC930056_RS02945

11. hydroxycinnamoyl-CoA:anthocyanidin 3,5-diglucoside 5-O-glucoside-6-O-hydroxycinnamoyltransferase
   Caffeoyl-CoA + Cyanin ⇌ Cyanidin 3-glucoside 5-caffeoylglucoside + CoA + H+  (cytosol)
   Genes: EC930056_RS02945

12. hydroxycinnamoyl-CoA:anthocyanidin 3,5-diglucoside 5-O-glucoside-6-O-hydroxycinnamoyltransferase
   4-coumaroyl-CoA(4-) + Cyanin ⇌ Cyanidin 3-O-beta-D-glucoside 5-O-(6-coumaroyl-beta-D-glucoside) + CoA  (cytosol)
   Genes: EC930056_RS02945

13. Kievitone-hydrate hydro-lyase
   Kievitone hydrate ⇌ H2O + Kievitone  (cytosol)
   Genes: EC930056_RS15315

14. 4-Methylumbelliferyl-acetate acylhydrolase
   4-Methylumbelliferyl acetate + H2O ⇌ Acetate + H+ + Hymecromone  (cytosol)
   Genes: EC930056_RS21285 or WP_000801803.1

15. Malonyl-CoA:anthranilate N-malonyltransferase
   anthranilate + Malonyl-CoA ⇌ CoA + N-Malonylanthranilate  (cytosol)
   Genes: EC930056_RS23015 or WP_001186649.1

16. (R)-mandelate:NAD+ 2-oxidoreductase
   NAD+ + (R)-Mandelate ⇌ Benzoylformate + H+ + NADH  (cytosol)
   Genes: WP_000799956.1 or EC930056_RS04790

17. Orsellinate carboxy-lyase
   H+ + Orsellinate ⇌ CO2 + Orcinol  (cytosol)
   Genes: WP_000863205.1

18. quercetin:oxygen 2,3-oxidoreductase (decyclizing)
   O2 + Quercetin ⇌ 2-Protocatechoylphloroglucinolcarboxylate + carbon monoxide  (cytosol)
   Genes: WP_000639806.1

19. (R)-(+)-Citronellal:NAD+ Oxidoreductase
   H2O + NAD+ + (R)-(+)-Citronellal ⇌ Citronellate + 2 H+ + NADH  (cytosol)
   Genes: EC930056_RS04790 or WP_000799956.1

20. (S)-(-)-Citronellal:NAD+ Oxidoreductase
   H2O + NAD+ + (S)-3,7-Dimethyloct-6-enal ⇌ Citronellate + 2 H+ + NADH  (cytosol)
   Genes: EC930056_RS04790 or WP_000799956.1

21. thiomorpholine-3-carboxylate:NADP+ 5,6-oxidoreductase
   NADP+ + Thiomorpholine 3-carboxylate ⇌ 3,4-Dehydrothiomorpholine-3-carboxylate + H+ + NADPH  (cytosol)
   Genes: WP_001028088.1 or EC930056_RS18835

22. thiomorpholine-3-carboxylate:NAD+ 5,6-oxidoreductase
   NAD+ + Thiomorpholine 3-carboxylate ⇌ 3,4-Dehydrothiomorpholine-3-carboxylate + H+ + NADH  (cytosol)
   Genes: WP_001028088.1 or EC930056_RS18835

23. violaxanthin-neoxanthin isomerase (epoxide-opening)
   Violaxanthin ⇌ Neoxanthin  (cytosol)
   Genes: EC930056_RS19995 or EC930056_RS23825

24. violaxanthin-neoxanthin isomerase (epoxide-opening)
   9-cis-Neoxanthin ⇌ 9-cis-Violaxanthin  (cytosol)
   Genes: EC930056_RS23825 or EC930056_RS19995